# Metabolic pathways - Pseudomonas synxantha LBUM223 (part 4 of 10)
KEGG pathway pfb01100
Organism: Pseudomonas synxantha LBUM223 (Prokaryotes > Bacteria > other Gammaproteobacteria > Pseudomonas)
Genes are placed on KEGG's reference pathway by orthology. The organism may not use every step.

Histidine degradation, histidine => N-formiminoglutamate => glutamate (module M00045, complete in this genome)
(3) 4-Imidazolone-5-propanoate <=> N-Formimino-L-glutamate. 4-Imidazolone-5-propanoate + H2O <=> N-Formimino-L-glutamate (R02288, EC 3.5.2.7). Catalysed by imidazolonepropionase: VO64_3445.
(4) N-Formimino-L-glutamate <=> N-Formyl-L-glutamate. N-Formimino-L-glutamate + H2O <=> N-Formyl-L-glutamate + Ammonia (R02286, EC 3.5.3.13). Catalysed by formimidoylglutamate deiminase: VO64_3434.
(5) N-Formyl-L-glutamate <=> L-Glutamate. N-Formyl-L-glutamate + H2O <=> Formate + L-Glutamate (R00525, EC 3.5.1.68). Catalysed by N-formylglutamate deformylase: VO64_3446.

NAD biosynthesis, aspartate => quinolinate => NAD (module M00115, complete in this genome)
(1) L-Aspartate <=> Iminoaspartate. L-Aspartate + Oxygen <=> Iminoaspartate + Hydrogen peroxide (R00481, EC 1.4.3.16). Catalysed by L-aspartate oxidase: VO64_4599.
(2) Iminoaspartate <=> Quinolinate. Quinolinate + 2 H2O + Orthophosphate <=> Iminoaspartate + Glycerone phosphate (R04292, EC 2.5.1.72). Catalysed by quinolinate synthase: VO64_1745.
(3) Quinolinate <=> Nicotinate D-ribonucleotide. Nicotinate D-ribonucleotide + Diphosphate + CO2 <=> Quinolinate + 5-Phospho-alpha-D-ribose 1-diphosphate (R03348, EC 2.4.2.19). Catalysed by nicotinate-nucleotide pyrophosphorylase (carboxylating): VO64_3875.
(4) Nicotinate D-ribonucleotide <=> Deamino-NAD+. ATP + Nicotinate D-ribonucleotide <=> Diphosphate + Deamino-NAD+ (R03005, EC 2.7.7.18). Catalysed by nicotinate-nucleotide adenylyltransferase: VO64_2292.
(5) Deamino-NAD+ <=> NAD+. ATP + Deamino-NAD+ + Ammonia <=> AMP + Diphosphate + NAD+ (R00189, EC 6.3.1.5). Catalysed by NAD+ synthase: VO64_3623, VO64_5611.

Coenzyme A biosynthesis, pantothenate => CoA (module M00120, complete in this genome)
(1) Pantothenate <=> D-4'-Phosphopantothenate. ATP + Pantothenate <=> ADP + D-4'-Phosphopantothenate (R03018, EC 2.7.1.33). Catalysed by type III pantothenate kinase: VO64_2434.
(2) D-4'-Phosphopantothenate <=> (R)-4'-Phosphopantothenoyl-L-cysteine. CTP + D-4'-Phosphopantothenate + L-Cysteine <=> CMP + Diphosphate + (R)-4'-Phosphopantothenoyl-L-cysteine (R04231, EC 6.3.2.5). Catalysed by phosphopantothenoylcysteine decarboxylase / phosphopantothenate---cysteine ligase: VO64_2873.
(3) (R)-4'-Phosphopantothenoyl-L-cysteine <=> Pantetheine 4'-phosphate. (R)-4'-Phosphopantothenoyl-L-cysteine <=> Pantetheine 4'-phosphate + CO2 (R03269, EC 4.1.1.36). Catalysed by phosphopantothenoylcysteine decarboxylase / phosphopantothenate---cysteine ligase: VO64_2873.
(4) Pantetheine 4'-phosphate <=> Dephospho-CoA. ATP + Pantetheine 4'-phosphate <=> Diphosphate + Dephospho-CoA (R03035, EC 2.7.7.3). Catalysed by pantetheine-phosphate adenylyltransferase: VO64_2676.
(5) Dephospho-CoA <=> CoA. ATP + Dephospho-CoA <=> ADP + CoA (R00130, EC 2.7.1.24). Catalysed by dephospho-CoA kinase: VO64_3870.

Biotin biosynthesis, pimeloyl-ACP/CoA => biotin (module M00123, complete in this genome)
(1) Pimeloyl-[acyl-carrier protein] <=> 8-Amino-7-oxononanoate. Pimeloyl-[acyl-carrier protein] + L-Alanine <=> 8-Amino-7-oxononanoate + Acyl-carrier protein + CO2 (R10124, EC 2.3.1.47). Catalysed by 8-amino-7-oxononanoate synthase: VO64_2502.
(2) New starting compound: Pimeloyl-CoA <=> 8-Amino-7-oxononanoate. Pimeloyl-CoA + L-Alanine <=> 8-Amino-7-oxononanoate + CoA + CO2 (R03210, EC 2.3.1.47). Catalysed by 8-amino-7-oxononanoate synthase: VO64_2502.
(3) 8-Amino-7-oxononanoate <=> 7,8-Diaminononanoate. S-Adenosyl-L-methionine + 8-Amino-7-oxononanoate <=> S-Adenosyl-4-methylthio-2-oxobutanoate + 7,8-Diaminononanoate (R03231, EC 2.6.1.62). Catalysed by adenosylmethionine---8-amino-7-oxononanoate aminotransferase: VO64_2611.
(4) 7,8-Diaminononanoate <=> Dethiobiotin. ATP + 7,8-Diaminononanoate + CO2 <=> ADP + Orthophosphate + Dethiobiotin (R03182, EC 6.3.3.3). Catalysed by dethiobiotin synthetase: VO64_2499.
(5) Dethiobiotin <=> Biotin. Dethiobiotin + Sulfur donor + 2 S-Adenosyl-L-methionine + 2 e- + 2 H+ <=> Biotin + 2 L-Methionine + 2 5'-Deoxyadenosine (R01078, EC 2.8.1.6). Catalysed by biotin synthase: VO64_2503.

Homoprotocatechuate degradation, homoprotocatechuate => 2-oxohept-3-enedioate (module M00533, complete in this genome)
(1) 3,4-Dihydroxyphenylacetate <=> 2-Hydroxy-5-carboxymethylmuconate semialdehyde. 3,4-Dihydroxyphenylacetate + Oxygen <=> 2-Hydroxy-5-carboxymethylmuconate semialdehyde (R03303, EC 1.13.11.15). Catalysed by 3,4-dihydroxyphenylacetate 2,3-dioxygenase: VO64_1098.
(2) 2-Hydroxy-5-carboxymethylmuconate semialdehyde <=> 5-Carboxymethyl-2-hydroxymuconate. 2-Hydroxy-5-carboxymethylmuconate semialdehyde + NAD+ + H2O <=> 5-Carboxymethyl-2-hydroxymuconate + NADH + H+ (R04418, EC 1.2.1.60). Catalysed by 5-carboxymethyl-2-hydroxymuconic-semialdehyde dehydrogenase: VO64_1097.
(3) 5-Carboxymethyl-2-hydroxymuconate <=> 5-Carboxy-2-oxohept-3-enedioate (R04379, EC 5.3.3.10). Catalysed by 5-carboxymethyl-2-hydroxymuconate isomerase: VO64_1099.
(4) 5-Carboxy-2-oxohept-3-enedioate <=> 2-Hydroxyhepta-2,4-dienedioate. 5-Carboxy-2-oxohept-3-enedioate <=> 2-Hydroxyhepta-2,4-dienedioate + CO2 (R04380, EC 4.1.1.68). Catalysed by 5-oxopent-3-ene-1,2,5-tricarboxylate decarboxylase / 2-hydroxyhepta-2,4-diene-1,7-dioate isomerase: VO64_1095, VO64_1096.
(5) 2-Hydroxyhepta-2,4-dienedioate <=> 2-Oxohept-3-enedioate. 2-Oxohept-3-enedioate <=> 2-Hydroxyhepta-2,4-dienedioate (R04134, EC 5.3.3.-). Catalysed by 5-oxopent-3-ene-1,2,5-tricarboxylate decarboxylase / 2-hydroxyhepta-2,4-diene-1,7-dioate isomerase: VO64_1095, VO64_1096.

Galactonate degradation, De Ley-Doudoroff pathway, galactonate => glycerate-3P (module M00552, complete in this genome)
(1) D-Galactonate <=> 2-Dehydro-3-deoxy-D-galactonate. D-Galactonate <=> 2-Dehydro-3-deoxy-D-galactonate + H2O (R03033, EC 4.2.1.6). Catalysed by galactonate dehydratase: VO64_3078.
(2) 2-Dehydro-3-deoxy-D-galactonate <=> 2-Dehydro-3-deoxy-6-phospho-D-galactonate. ATP + 2-Dehydro-3-deoxy-D-galactonate <=> ADP + 2-Dehydro-3-deoxy-6-phospho-D-galactonate (R03387, EC 2.7.1.58). Catalysed by 2-dehydro-3-deoxygalactonokinase: VO64_3076.
(3) 2-Dehydro-3-deoxy-6-phospho-D-galactonate <=> D-Glyceraldehyde 3-phosphate. 2-Dehydro-3-deoxy-6-phospho-D-galactonate <=> Pyruvate + D-Glyceraldehyde 3-phosphate (R01064, EC 4.1.2.21). Catalysed by 2-dehydro-3-deoxyphosphogalactonate aldolase: VO64_3077.
(4) D-Glyceraldehyde 3-phosphate <=> 3-Phospho-D-glyceroyl phosphate. Reaction R01061 (VO64_1840, VO64_4709), as in step 5 of module M00003.
(5) 3-Phospho-D-glyceroyl phosphate <=> 3-Phospho-D-glycerate. Reaction R01512 (VO64_2590), as in step 4 of module M00003.

Arginine succinyltransferase pathway, arginine => glutamate (module M00879, complete in this genome)
(1) L-Arginine <=> N2-Succinyl-L-arginine. Succinyl-CoA + L-Arginine <=> CoA + N2-Succinyl-L-arginine (R00832, EC 2.3.1.109). Catalysed by arginine N-succinyltransferase: VO64_1605, VO64_1606.
(2) N2-Succinyl-L-arginine <=> N2-Succinyl-L-ornithine. N2-Succinyl-L-arginine + 2 H2O <=> N2-Succinyl-L-ornithine + CO2 + 2 Ammonia (R04189, EC 3.5.3.23). Catalysed by succinylarginine dihydrolase: VO64_1603.
(3) N2-Succinyl-L-ornithine <=> N-Succinyl-L-glutamate 5-semialdehyde. N2-Succinyl-L-ornithine + 2-Oxoglutarate <=> N-Succinyl-L-glutamate 5-semialdehyde + L-Glutamate (R04217, EC 2.6.1.81). Catalysed by succinylornithine aminotransferase: VO64_1607.
(4) N-Succinyl-L-glutamate 5-semialdehyde <=> N-Succinyl-L-glutamate. N-Succinyl-L-glutamate 5-semialdehyde + NAD+ + H2O <=> N-Succinyl-L-glutamate + NADH + H+ (R05049, EC 1.2.1.71). Catalysed by succinylglutamic semialdehyde dehydrogenase: VO64_1604.
(5) N-Succinyl-L-glutamate <=> L-Glutamate. N-Succinyl-L-glutamate + H2O <=> L-Glutamate + Succinate (R00411, EC 3.5.1.96). Catalysed by succinylglutamate desuccinylase: VO64_1601.

Molybdenum cofactor biosynthesis, GTP => molybdenum cofactor (module M00880, complete in this genome)
(1) GTP <=> (8S)-3',8-Cyclo-7,8-dihydroguanosine 5'-triphosphate. GTP + S-Adenosyl-L-methionine + Reduced acceptor <=> (8S)-3',8-Cyclo-7,8-dihydroguanosine 5'-triphosphate + 5'-Deoxyadenosine + L-Methionine + Acceptor (R09394, EC 4.1.99.22). Catalysed by GTP 3',8-cyclase: VO64_0463, VO64_1542, VO64_5432.
(2) (8S)-3',8-Cyclo-7,8-dihydroguanosine 5'-triphosphate <=> Precursor Z. (8S)-3',8-Cyclo-7,8-dihydroguanosine 5'-triphosphate + H2O <=> Precursor Z + Diphosphate (R11372, EC 4.6.1.17). Catalysed by cyclic pyranopterin monophosphate synthase: VO64_4076.
(3) Precursor Z <=> Molybdopterin. Precursor Z + 2 Thiocarboxy-[sulfur-carrier protein] <=> Molybdopterin + 2 Sulfur-carrier protein (R09395, EC 2.8.1.12). Catalysed by molybdopterin synthase catalytic subunit: VO64_4078.
(4) Molybdopterin <=> Adenylated molybdopterin. ATP + Molybdopterin <=> Diphosphate + Adenylated molybdopterin (R09726, EC 2.7.7.75). Catalysed by molybdopterin adenylyltransferase: VO64_0466, VO64_4864, VO64_5417.
(5) Adenylated molybdopterin <=> Molybdoenzyme molybdenum cofactor. Adenylated molybdopterin + Molybdate <=> Molybdoenzyme molybdenum cofactor + AMP + H2O (R09735, EC 2.10.1.1). Catalysed by molybdopterin molybdotransferase: VO64_0465, VO64_4865, VO64_5418.

Adenine ribonucleotide biosynthesis, IMP => ADP,ATP (module M00049, complete in this genome)
(1) IMP <=> N6-(1,2-Dicarboxyethyl)-AMP. GTP + IMP + L-Aspartate <=> GDP + Orthophosphate + N6-(1,2-Dicarboxyethyl)-AMP (R01135, EC 6.3.4.4). Catalysed by adenylosuccinate synthase: VO64_3601.
(2) N6-(1,2-Dicarboxyethyl)-AMP <=> AMP. N6-(1,2-Dicarboxyethyl)-AMP <=> Fumarate + AMP (R01083, EC 4.3.2.2). Catalysed by adenylosuccinate lyase: VO64_0903.
(3) AMP <=> ADP. ATP + AMP <=> 2 ADP (R00127, EC 2.7.4.3). Catalysed by adenylate kinase: VO64_4399.
(4) ADP <=> ATP. ATP + NDP <=> ADP + Nucleoside triphosphate (R00331, EC 2.7.4.6). Catalysed by nucleoside-diphosphate kinase: VO64_1943.

CMP-KDO biosynthesis, ribulose-5P => CMP-KDO (module M00063, complete in this genome)
(1) D-Ribulose 5-phosphate <=> D-Arabinose 5-phosphate. D-Arabinose 5-phosphate <=> D-Ribulose 5-phosphate (R01530, EC 5.3.1.13). Catalysed by arabinose-5-phosphate isomerase: VO64_3969.
(2) D-Arabinose 5-phosphate <=> 3-Deoxy-D-manno-octulosonate 8-phosphate. 3-Deoxy-D-manno-octulosonate 8-phosphate + Orthophosphate <=> Phosphoenolpyruvate + D-Arabinose 5-phosphate + H2O (R03254, EC 2.5.1.55). Catalysed by 2-dehydro-3-deoxyphosphooctonate aldolase (KDO 8-P synthase): VO64_4449.
(3) 3-Deoxy-D-manno-octulosonate 8-phosphate <=> 3-Deoxy-D-manno-octulosonate. 3-Deoxy-D-manno-octulosonate 8-phosphate + H2O <=> 3-Deoxy-D-manno-octulosonate + Orthophosphate (R03350, EC 3.1.3.45). Catalysed by 3-deoxy-D-manno-octulosonate 8-phosphate phosphatase (KDO 8-P phosphatase): VO64_3968.
(4) 3-Deoxy-D-manno-octulosonate <=> CMP-3-deoxy-D-manno-octulosonate. CTP + 3-Deoxy-D-manno-octulosonate <=> Diphosphate + CMP-3-deoxy-D-manno-octulosonate (R03351, EC 2.7.7.38). Catalysed by 3-deoxy-manno-octulosonate cytidylyltransferase (CMP-KDO synthetase): VO64_0858.

Entner-Doudoroff pathway, glucose-6P => glyceraldehyde-3P + pyruvate (module M00008, complete in this genome)
(1) beta-D-Glucose 6-phosphate <=> D-Glucono-1,5-lactone 6-phosphate. Reaction R02736 (VO64_1693, VO64_5780), as in step 1 of module M00004.
(2) D-Glucono-1,5-lactone 6-phosphate <=> 6-Phospho-D-gluconate. Reaction R02035 (VO64_1692, VO64_0628), as in step 2 of module M00004.
(3) 6-Phospho-D-gluconate <=> 2-Dehydro-3-deoxy-6-phospho-D-gluconate. 6-Phospho-D-gluconate <=> 2-Dehydro-3-deoxy-6-phospho-D-gluconate + H2O (R02036, EC 4.2.1.12). Catalysed by phosphogluconate dehydratase: VO64_1839.
(4) 2-Dehydro-3-deoxy-6-phospho-D-gluconate <=> D-Glyceraldehyde 3-phosphate + Pyruvate (R05605, EC 4.1.2.14). Catalysed by 2-dehydro-3-deoxyphosphogluconate aldolase / (4S)-4-hydroxy-2-oxoglutarate aldolase: VO64_1691.

Assimilatory sulfate reduction, sulfate => H2S (module M00176, complete in this genome)
(1) Sulfate <=> Adenylyl sulfate. ATP + Sulfate <=> Diphosphate + Adenylyl sulfate (R00529, EC 2.7.7.4). Catalysed by bifunctional enzyme CysN/CysC: VO64_3842; sulfate adenylyltransferase subunit 2: VO64_3841.
(2) Adenylyl sulfate <=> 3'-Phosphoadenylyl sulfate. ATP + Adenylyl sulfate <=> ADP + 3'-Phosphoadenylyl sulfate (R00509, EC 2.7.1.25). Catalysed by bifunctional enzyme CysN/CysC: VO64_3842.
(3) 3'-Phosphoadenylyl sulfate <=> Sulfite. Thioredoxin + 3'-Phosphoadenylyl sulfate <=> Thioredoxin disulfide + Sulfite + Adenosine 3',5'-bisphosphate (R02021, EC 1.8.4.8). Catalysed by phosphoadenosine phosphosulfate reductase: VO64_4898.
(4) Sulfite <=> Hydrogen sulfide. Hydrogen sulfide + 3 NADP+ + 3 H2O <=> Sulfite + 3 NADPH + 3 H+ (R00858, EC 1.8.1.2). Catalysed by sulfite reductase (NADPH) flavoprotein alpha-component: VO64_3886; sulfite reductase (NADPH) hemoprotein beta-component: VO64_5745.

Glycine cleavage system (module M00621, complete in this genome)
(1) Glycine + Lipoylprotein <=> [Protein]-S8-aminomethyldihydrolipoyllysine + CO2 (R03425, EC 1.4.4.2). Catalysed by glycine cleavage system P protein (glycine dehydrogenase): VO64_1741.
(2) [Protein]-S8-aminomethyldihydrolipoyllysine + Tetrahydrofolate <=> Dihydrolipoylprotein + 5,10-Methylenetetrahydrofolate + Ammonia (R04125, EC 2.1.2.10). Catalysed by glycine cleavage system T protein (aminomethyltransferase): VO64_1742, VO64_2757.
(3) Dihydrolipoylprotein <=> Lipoylprotein. Dihydrolipoylprotein + NAD+ <=> Lipoylprotein + NADH + H+ (R03815, EC 1.8.1.4). Catalysed by dihydrolipoyl dehydrogenase: VO64_1048, VO64_1465.
(4) From the substrate of step 2: Glycine + Tetrahydrofolate <=> Ammonia + 5,10-Methylenetetrahydrofolate. Glycine + Tetrahydrofolate + NAD+ <=> 5,10-Methylenetetrahydrofolate + Ammonia + CO2 + NADH + H+ (R01221, EC 1.4.1.27). Catalysed by glycine cleavage system P protein (glycine dehydrogenase): VO64_1741; dihydrolipoyl dehydrogenase: VO64_1048, VO64_1465; glycine cleavage system T protein (aminomethyltransferase): VO64_1742, VO64_2757; glycine cleavage system H protein: VO64_1740, VO64_2756.

Catechol ortho-cleavage, catechol => 3-oxoadipate (module M00568, complete in this genome)
(1) Catechol <=> cis,cis-Muconate. Catechol + Oxygen <=> cis,cis-Muconate (R00817, EC 1.13.11.1). Catalysed by catechol 1,2-dioxygenase: VO64_2030.
(2) cis,cis-Muconate <=> (S)-5-Oxo-2,5-dihydrofuran-2-acetate (R06989, EC 5.5.1.1). Catalysed by muconate cycloisomerase: VO64_2032.
(3) (S)-5-Oxo-2,5-dihydrofuran-2-acetate <=> 2-Oxo-2,3-dihydrofuran-5-acetate (R06990, EC 5.3.3.4). Catalysed by muconolactone D-isomerase: VO64_2031.
(4) 2-Oxo-2,3-dihydrofuran-5-acetate <=> 3-Oxoadipate. 2-Oxo-2,3-dihydrofuran-5-acetate + H2O <=> 3-Oxoadipate (R02991, EC 3.1.1.24). Catalysed by 3-oxoadipate enol-lactonase: VO64_4528, VO64_5005.

Leucine biosynthesis, 2-oxoisovalerate => 2-oxoisocaproate (module M00432, complete in this genome)
(1) 3-Methyl-2-oxobutanoic acid + Acetyl-CoA <=> alpha-Isopropylmalate. alpha-Isopropylmalate + CoA <=> Acetyl-CoA + 3-Methyl-2-oxobutanoic acid + H2O (R01213, EC 2.3.3.13). Catalysed by 2-isopropylmalate synthase: VO64_1931.
(2) alpha-Isopropylmalate => (2R,3S)-3-Isopropylmalate. alpha-Isopropylmalate <=> 2-Isopropylmaleate + H2O (R03968, EC 4.2.1.33). Catalysed by 3-isopropylmalate/(R)-2-methylmalate dehydratase large subunit: VO64_1274, VO64_1368; 3-isopropylmalate/(R)-2-methylmalate dehydratase small subunit: VO64_1273, VO64_1367. Then: (2R,3S)-3-Isopropylmalate <=> 2-Isopropylmaleate + H2O (R04001, EC 4.2.1.33). Catalysed by 3-isopropylmalate/(R)-2-methylmalate dehydratase large subunit: VO64_1274, VO64_1368; 3-isopropylmalate/(R)-2-methylmalate dehydratase small subunit: VO64_1273, VO64_1367.
(3) (2R,3S)-3-Isopropylmalate <=> 4-Methyl-2-oxopentanoate. (2R,3S)-3-Isopropylmalate + NAD+ <=> (2S)-2-Isopropyl-3-oxosuccinate + NADH + H+ (R04426, EC 1.1.1.85). Catalysed by 3-isopropylmalate dehydrogenase: VO64_1271. Then: 4-Methyl-2-oxopentanoate + CO2 <=> (2S)-2-Isopropyl-3-oxosuccinate (R01652). Non-enzymatic.

Fatty acid biosynthesis, initiation (module M00082, complete in this genome)
(1) Acetyl-CoA <=> Malonyl-CoA. ATP + Acetyl-CoA + HCO3- <=> ADP + Orthophosphate + Malonyl-CoA (R00742, EC 6.4.1.2). Catalysed by acetyl-CoA carboxylase, biotin carboxylase subunit: VO64_3692; acetyl-CoA carboxylase carboxyl transferase subunit alpha: VO64_4445; acetyl-CoA carboxylase carboxyl transferase subunit beta: VO64_1265; acetyl-CoA carboxylase biotin carboxyl carrier protein: VO64_3693.
(2) Malonyl-CoA <=> Malonyl-[acyl-carrier protein]. Malonyl-CoA + Acyl-carrier protein <=> CoA + Malonyl-[acyl-carrier protein] (R01626, EC 2.3.1.39). Catalysed by [acyl-carrier-protein] S-malonyltransferase: VO64_1552.
(3) From the substrate of step 1: Acetyl-CoA <=> Acetyl-[acyl-carrier protein]. Reaction R01624. No gene is listed for this step.
(4) Acetyl-[acyl-carrier protein] + Malonyl-[acyl-carrier protein] <=> Acetoacetyl-[acp]. Reaction R04355 (VO64_1449, VO64_3504, VO64_0357, VO64_1549, VO64_3501), as in step 1 of module M00083.
* Alternative to steps 3-4: Acetyl-CoA + Malonyl-[acyl-carrier protein] <=> Acetoacetyl-[acp]. Acetyl-CoA + Malonyl-[acyl-carrier protein] <=> Acetoacetyl-[acp] + CoA + CO2 (R10707, EC 2.3.1.180). Catalysed by 3-oxoacyl-[acyl-carrier-protein] synthase III: VO64_4780, VO64_4781, VO64_5086.

dTDP-L-Rha biosynthesis, Glc-1P => dTDP-L-Rha (module M00793, complete in this genome)
(1) D-Glucose 1-phosphate <=> dTDP-glucose. dTTP + D-Glucose 1-phosphate <=> Diphosphate + dTDP-glucose (R02328, EC 2.7.7.24). Catalysed by glucose-1-phosphate thymidylyltransferase: VO64_3340.
(2) dTDP-glucose <=> dTDP-4-oxo-6-deoxy-D-glucose. dTDP-glucose <=> dTDP-4-oxo-6-deoxy-D-glucose + H2O (R06513, EC 4.2.1.46). Catalysed by dTDP-glucose 4,6-dehydratase: VO64_3341.
(3) dTDP-4-oxo-6-deoxy-D-glucose <=> dTDP-4-dehydro-beta-L-rhamnose (R06514, EC 5.1.3.13). Catalysed by dTDP-4-dehydrorhamnose 3,5-epimerase: VO64_3339.
(4) dTDP-4-dehydro-beta-L-rhamnose <=> dTDP-L-rhamnose. dTDP-L-rhamnose + NADP+ <=> dTDP-4-dehydro-beta-L-rhamnose + NADPH + H+ (R02777, EC 1.1.1.133). Catalysed by dTDP-4-dehydrorhamnose reductase: VO64_2368, VO64_3338.

Lipoic acid biosynthesis, plants and bacteria, octanoyl-ACP => dihydrolipoyl-E2/H (module M00881, complete in this genome)
(1) Octanoyl-[acp] <=> [Lipoyl-carrier protein E2]-N6-octanoyl-L-lysine. Octanoyl-[acp] + Lipoyl-carrier protein E2 <=> [Lipoyl-carrier protein E2]-N6-octanoyl-L-lysine + Acyl-carrier protein (R12427, EC 2.3.1.181). Catalysed by lipoyl(octanoyl) transferase: VO64_2283.
(2) [Lipoyl-carrier protein E2]-N6-octanoyl-L-lysine <=> Enzyme N6-(dihydrolipoyl)lysine. [Lipoyl-carrier protein E2]-N6-octanoyl-L-lysine + [Fe-S] cluster scaffold protein carrying a [4Fe-4S]2+ cluster + 2 S-Adenosyl-L-methionine + 2 Reduced [2Fe-2S] ferredoxin + 8 H+ <=> Enzyme N6-(dihydrolipoyl)lysine + [Fe-S] cluster scaffold protein + 2 Hydrogen sulfide + 4 Fe2+ + 2 L-Methionine + 2 5'-Deoxyadenosine + 2 Oxidized [2Fe-2S] ferredoxin (R12423, EC 2.8.1.8). Catalysed by lipoyl synthase: VO64_2282.
(3) From the substrate of step 1: Octanoyl-[acp] <=> [Glycine cleavage system H]-N6-octanoyl-L-lysine. Octanoyl-[acp] + Glycine cleavage system H <=> [Glycine cleavage system H]-N6-octanoyl-L-lysine + Acyl-carrier protein (R12428, EC 2.3.1.181). Catalysed by lipoyl(octanoyl) transferase: VO64_2283.
(4) [Glycine cleavage system H]-N6-octanoyl-L-lysine <=> Dihydrolipoylprotein. [Glycine cleavage system H]-N6-octanoyl-L-lysine + [Fe-S] cluster scaffold protein carrying a [4Fe-4S]2+ cluster + 2 S-Adenosyl-L-methionine + 2 Reduced [2Fe-2S] ferredoxin + 8 H+ <=> Dihydrolipoylprotein + [Fe-S] cluster scaffold protein + 2 Hydrogen sulfide + 4 Fe2+ + 2 L-Methionine + 2 5'-Deoxyadenosine + 2 Oxidized [2Fe-2S] ferredoxin (R12424, EC 2.8.1.8). Catalysed by lipoyl synthase: VO64_2282.

Hydroxyproline degradation, trans-4-hydroxy-L-proline => 2-oxoglutarate (module M00948, complete in this genome)
(1) Hydroxyproline <=> cis-4-Hydroxy-D-proline (R03296, EC 5.1.1.8). Catalysed by 4-hydroxyproline epimerase: VO64_0473.
(2) cis-4-Hydroxy-D-proline <=> 1-Pyrroline-4-hydroxy-2-carboxylate. cis-4-Hydroxy-D-proline + Acceptor <=> 1-Pyrroline-4-hydroxy-2-carboxylate + Reduced acceptor (R11428, EC 1.5.99.-). Catalysed by D-hydroxyproline dehydrogenase: VO64_0476.
(3) 1-Pyrroline-4-hydroxy-2-carboxylate <=> 2,5-Dioxopentanoate. 1-Pyrroline-4-hydroxy-2-carboxylate + H2O <=> 2,5-Dioxopentanoate + Ammonia (R02280, EC 3.5.4.22). Catalysed by 1-pyrroline-4-hydroxy-2-carboxylate deaminase: VO64_0474.
(4) 2,5-Dioxopentanoate <=> 2-Oxoglutarate. 2,5-Dioxopentanoate + NADP+ + H2O <=> 2-Oxoglutarate + NADPH + H+ (R00264, EC 1.2.1.26, 1.2.1.3). Catalysed by aldehyde dehydrogenase (NAD+): VO64_0317, VO64_1158; 2,5-dioxopentanoate dehydrogenase: VO64_0475, VO64_5544.

Guanine ribonucleotide degradation, GMP => Urate (module M00959, complete in this genome)
(1) GMP <=> Guanosine. GMP + H2O <=> Guanosine + Orthophosphate (R01227, EC 3.1.3.5, 3.1.3.-). Catalysed by 5'-nucleotidase: VO64_4821; 5'/3'-nucleotidase: VO64_4460; GMP/IMP 5'-nucleotidase: VO64_3332.
(2) Guanosine <=> Guanine. Guanosine + Orthophosphate <=> Guanine + alpha-D-Ribose 1-phosphate (R02147, EC 2.4.2.1). Catalysed by purine-nucleoside/S-methyl-5'-thioadenosine phosphorylase / adenosine deaminase: VO64_3780, VO64_3862; purine/pyrimidine-nucleoside phosphorylase: VO64_5137.
(3) Guanine <=> Xanthine. Guanine + H2O <=> Xanthine + Ammonia (R01676, EC 3.5.4.3). Catalysed by guanine deaminase: VO64_3269, VO64_4949.
(4) Xanthine <=> Urate. Reaction R02103 (VO64_2186, VO64_2187, VO64_4952, VO64_4951, VO64_2188), as in step 7 of module M00958.

UDP-MurNAc biosynthesis, anhMurNAc => UDP-MurNAc (module M00996, complete in this genome)
(1) 1,6-Anhydro-N-acetyl-beta-muramate <=> N-Acetylmuramic acid 6-phosphate. ATP + 1,6-Anhydro-N-acetyl-beta-muramate + H2O <=> ADP + N-Acetylmuramic acid 6-phosphate (R12755, EC 2.7.1.170). Catalysed by anhydro-N-acetylmuramic acid kinase: VO64_2439.
(2) N-Acetylmuramic acid 6-phosphate <=> N-Acetylmuramate. N-Acetylmuramic acid 6-phosphate + H2O <=> N-Acetylmuramate + Orthophosphate (R11785, EC 3.1.3.105). Catalysed by N-acetyl-D-muramate 6-phosphate phosphatase: VO64_4760.
(3) N-Acetylmuramate <=> N-Acetylmuramic acid alpha-1-phosphate. N-Acetylmuramate + ATP <=> N-Acetylmuramic acid alpha-1-phosphate + ADP (R11024, EC 2.7.1.221). Catalysed by N-acetylmuramate 1-kinase: VO64_2461.
(4) N-Acetylmuramic acid alpha-1-phosphate <=> UDP-N-acetylmuramate. N-Acetylmuramic acid alpha-1-phosphate + UTP <=> UDP-N-acetylmuramate + Diphosphate (R11025, EC 2.7.7.99). Catalysed by N-acetyl-alpha-D-muramate 1-phosphate uridylyltransferase: VO64_2460.

Serine biosynthesis, glycerate-3P => serine (module M00020, complete in this genome)
(1) 3-Phospho-D-glycerate <=> 3-Phosphonooxypyruvate. 3-Phospho-D-glycerate + NAD+ <=> 3-Phosphonooxypyruvate + NADH + H+ (R01513, EC 1.1.1.95). Catalysed by D-3-phosphoglycerate dehydrogenase / 2-oxoglutarate reductase: VO64_2717.
(2) 3-Phosphonooxypyruvate <=> O-Phospho-L-serine. O-Phospho-L-serine + 2-Oxoglutarate <=> 3-Phosphonooxypyruvate + L-Glutamate (R04173, EC 2.6.1.52). Catalysed by phosphoserine aminotransferase: VO64_4766.
(3) O-Phospho-L-serine <=> L-Serine. O-Phospho-L-serine + H2O <=> L-Serine + Orthophosphate (R00582, EC 3.1.3.3). Catalysed by phosphoserine phosphatase: VO64_3580; phosphoserine / homoserine phosphotransferase: VO64_4899.

Phenylalanine biosynthesis, chorismate => phenylpyruvate => phenylalanine (module M00024, complete in this genome)
(1) Chorismate <=> Prephenate (R01715, EC 5.4.99.5). Catalysed by chorismate mutase: VO64_3423; chorismate mutase / prephenate dehydratase: VO64_4767.
(2) Prephenate <=> Phenylpyruvate. Prephenate <=> Phenylpyruvate + H2O + CO2 (R01373, EC 4.2.1.51, 4.2.1.91). Catalysed by cyclohexadienyl dehydratase: VO64_4651; chorismate mutase / prephenate dehydratase: VO64_4767.
(3) Phenylpyruvate <=> L-Phenylalanine. L-Phenylalanine + 2-Oxoglutarate <=> Phenylpyruvate + L-Glutamate (R00694, EC 2.6.1.1, 2.6.1.57, 2.6.1.9). Catalysed by aspartate aminotransferase: VO64_5075; histidinol-phosphate aminotransferase: VO64_1972, VO64_3979, VO64_4768; aromatic-amino-acid transaminase: VO64_1284.

Tyrosine biosynthesis, chorismate => arogenate => tyrosine (module M00040, complete in this genome)
(1) Chorismate <=> Prephenate. Reaction R01715 (VO64_3423, VO64_4767), as in step 1 of module M00024.
(2) Prephenate <=> L-Arogenate. Oxaloacetate + L-Arogenate <=> L-Aspartate + Prephenate (R01731, EC 2.6.1.57). Catalysed by aromatic-amino-acid transaminase: VO64_1284.
(3) L-Arogenate <=> L-Tyrosine. L-Arogenate + NAD+ <=> L-Tyrosine + CO2 + NADH + H+ (R00732, EC 1.3.1.43). Catalysed by cyclohexadieny/prephenate dehydrogenase / 3-phosphoshikimate 1-carboxyvinyltransferase: VO64_4769.

Proline biosynthesis, glutamate => proline (module M00015, complete in this genome)
(1) L-Glutamate <=> L-Glutamyl 5-phosphate. ATP + L-Glutamate <=> ADP + L-Glutamyl 5-phosphate (R00239, EC 2.7.2.11). Catalysed by glutamate 5-kinase: VO64_2009.
(2) L-Glutamyl 5-phosphate <=> L-Glutamate 5-semialdehyde. L-Glutamate 5-semialdehyde + Orthophosphate + NADP+ <=> L-Glutamyl 5-phosphate + NADPH + H+ (R03313, EC 1.2.1.41). Catalysed by glutamate-5-semialdehyde dehydrogenase: VO64_2293.
(3) L-Glutamate 5-semialdehyde <=> (S)-1-Pyrroline-5-carboxylate. L-Glutamate 5-semialdehyde <=> (S)-1-Pyrroline-5-carboxylate + H2O (R03314). Non-enzymatic.
(4) (S)-1-Pyrroline-5-carboxylate <=> L-Proline. L-Proline + NADP+ <=> (S)-1-Pyrroline-5-carboxylate + NADPH + H+ (R01251, EC 1.5.1.2). Catalysed by pyrroline-5-carboxylate reductase: VO64_0524, VO64_2650.

UDP-Glc biosynthesis, Glc => UDP-Glc (module M00549, complete in this genome)
(1) alpha-D-Glucose <=> alpha-D-Glucose 6-phosphate. ATP + alpha-D-Glucose <=> ADP + alpha-D-Glucose 6-phosphate (R01786, EC 2.7.1.2). Catalysed by glucokinase: VO64_1838.
(2) alpha-D-Glucose 6-phosphate <=> D-Glucose 1-phosphate. D-Glucose 1-phosphate <=> alpha-D-Glucose 6-phosphate (R00959, EC 5.4.2.2). Catalysed by phosphoglucomutase: VO64_0227; phosphomannomutase / phosphoglucomutase: VO64_2875.
(3) D-Glucose 1-phosphate <=> UDP-glucose. UTP + D-Glucose 1-phosphate <=> Diphosphate + UDP-glucose (R00289, EC 2.7.7.9). Catalysed by UTP--glucose-1-phosphate uridylyltransferase: VO64_0406.

Betaine biosynthesis, choline => betaine (module M00555, complete in this genome)
(1) Choline <=> Betaine aldehyde. Choline + Acceptor <=> Betaine aldehyde + Reduced acceptor (R01025, EC 1.1.99.1). Catalysed by choline dehydrogenase: VO64_2571.
(2) Betaine aldehyde <=> Betaine. Betaine aldehyde + NAD+ + H2O <=> Betaine + NADH + 2 H+ (R02565, EC 1.2.1.8). Catalysed by betaine-aldehyde dehydrogenase: VO64_2570. Alternatively: Betaine aldehyde + NADP+ + H2O <=> Betaine + NADPH + 2 H+ (R02566, EC 1.2.1.8). Catalysed by betaine-aldehyde dehydrogenase: VO64_2570.

Assimilatory nitrate reduction, nitrate => ammonia (module M00531, complete in this genome)
(1) Nitrate <=> Nitrite. Nitrite + Acceptor + H2O <=> Nitrate + Reduced acceptor (R00798, EC 1.7.99.-). Catalysed by nitrate reductase / nitrite oxidoreductase, alpha subunit: VO64_5427; nitrate reductase / nitrite oxidoreductase, beta subunit: VO64_5428; assimilatory nitrate reductase catalytic subunit: VO64_4929; nitrate reductase gamma subunit: VO64_5430.
(2) Nitrite <=> Ammonia. Ammonia + 3 NAD+ + 2 H2O <=> Nitrite + 3 NADH + 3 H+ (R00787, EC 1.7.1.4). Catalysed by nitrite reductase [NAD(P)H] small subunit: VO64_4930; nitrite reductase [NAD(P)H] large subunit: VO64_4931. Alternatively: Ammonia + 3 NADP+ + 2 H2O <=> Nitrite + 3 NADPH + 3 H+ (R00789, EC 1.7.1.4). Catalysed by nitrite reductase [NAD(P)H] small subunit: VO64_4930; nitrite reductase [NAD(P)H] large subunit: VO64_4931.

Phosphatidylethanolamine (PE) biosynthesis, PA => PS => PE (module M00093, complete in this genome)
(1) Phosphatidate <=> CDP-diacylglycerol. CTP + Phosphatidate <=> Diphosphate + CDP-diacylglycerol (R01799, EC 2.7.7.41). Catalysed by phosphatidate cytidylyltransferase: VO64_3011, VO64_4434.
(2) CDP-diacylglycerol <=> Phosphatidylserine. CDP-diacylglycerol + L-Serine <=> CMP + Phosphatidylserine (R01800, EC 2.7.8.8). Catalysed by CDP-diacylglycerol---serine O-phosphatidyltransferase: VO64_0162; CDP-diacylglycerol---serine O-phosphatidyltransferase: VO64_2058.
(3) Phosphatidylserine <=> Phosphatidylethanolamine. Phosphatidylserine <=> Phosphatidylethanolamine + CO2 (R02055, EC 4.1.1.65). Catalysed by phosphatidylserine decarboxylase: VO64_3581.

Arginine biosynthesis, ornithine => arginine (module M00844, complete in this genome)
(1) Carbamoyl phosphate + L-Ornithine <=> L-Citrulline. Carbamoyl phosphate + L-Ornithine <=> Orthophosphate + L-Citrulline (R01398, EC 2.1.3.3). Catalysed by ornithine carbamoyltransferase: VO64_1736, VO64_4264.
(2) L-Citrulline + L-Aspartate <=> N-(L-Arginino)succinate. ATP + L-Citrulline + L-Aspartate <=> AMP + Diphosphate + N-(L-Arginino)succinate (R01954, EC 6.3.4.5). Catalysed by argininosuccinate synthase: VO64_4273.
(3) N-(L-Arginino)succinate <=> L-Arginine + Fumarate. N-(L-Arginino)succinate <=> Fumarate + L-Arginine (R01086, EC 4.3.2.1). Catalysed by argininosuccinate lyase: VO64_1622, VO64_2821.

D-Arginine racemization, D-arginine => L-arginine (module M00947, complete in this genome)
(1) D-Arginine <=> 5-Guanidino-2-oxopentanoate. D-Arginine + Acceptor + H2O <=> 5-Guanidino-2-oxopentanoate + Ammonia + Reduced acceptor (R11018, EC 1.4.99.6). Catalysed by D-arginine dehydrogenase: VO64_5501.
(2) 5-Guanidino-2-oxopentanoate <=> L-Arginine. 5-Guanidino-2-oxopentanoate + NADH + H+ + Ammonia <=> L-Arginine + NAD+ + H2O (R11031, EC 1.4.1.25). Catalysed by L-arginine dehydrogenase: VO64_5502. Alternatively: 5-Guanidino-2-oxopentanoate + NADPH + H+ + Ammonia <=> L-Arginine + NADP+ + H2O (R11032, EC 1.4.1.25). Catalysed by L-arginine dehydrogenase: VO64_5502.

GDP-Man biosynthesis, Fru-6P => GDP-Man (module M01000, complete in this genome)
(1) D-Fructose 6-phosphate <=> D-Mannose 6-phosphate. D-Mannose 6-phosphate <=> D-Fructose 6-phosphate (R00772, EC 5.3.1.8). Catalysed by mannose-1-phosphate guanylyltransferase / mannose-6-phosphate isomerase: VO64_1333, VO64_4060.
(2) D-Mannose 6-phosphate <=> D-Mannose 1-phosphate (R01818, EC 5.4.2.8). Catalysed by phosphomannomutase / phosphoglucomutase: VO64_2875.
(3) D-Mannose 1-phosphate <=> GDP-mannose. GTP + D-Mannose 1-phosphate <=> Diphosphate + GDP-mannose (R00885, EC 2.7.7.13). Catalysed by mannose-1-phosphate guanylyltransferase / mannose-6-phosphate isomerase: VO64_1333, VO64_4060.

Cysteine biosynthesis, serine => cysteine (module M00021, complete in this genome)
(1) L-Serine <=> O-Acetyl-L-serine. L-Serine + Acetyl-CoA <=> O-Acetyl-L-serine + CoA (R00586, EC 2.3.1.30). Catalysed by serine O-acetyltransferase: VO64_1952, VO64_3301, VO64_4913.
